One subsystem of AGORA2 Streptococcus agalactiae CCUG 29376, a genome-scale metabolic model of Streptococcus agalactiae CCUG 29376, version 2.01: 16 reactions and 17 genes.

- 3,4-Dihydroxypyridine + O-Acetyl-L-serine ⇌ 3-(3,4-Dihydroxypyridin-1-yl)-L-alanine + Acetate + 2 H+ in the cytosol. O3-Acetyl-L-serine acetate-lyase (adding 3,4-dihydroxypyridin-1-yl), encoded by WP_000262516.1 or SAG0055_RS118735.
- L-aspartate + ATP → 4-Phospho-L-aspartate + ADP in the cytosol. aspartate kinase, irreversible, encoded by 1105255.3.2219.peg.
- L-Aspartate 4-semialdehyde + NADP+ + phosphate ⇌ 4-Phospho-L-aspartate + H+ + NADPH in the cytosol. aspartate-semialdehyde dehydrogenase (EC 1.2.1.11), encoded by 1105255.3.820_2.peg.
- Choline + NAD+ → betaine aldehyde + H+ + NADH in the cytosol. choline dehydrogenase (EC 1.1.1.-, 1.1.1.1), encoded by SAG0055_RS115150 or QOR44_RS07990 [WP_001200719.1] or SAG0055_RS115145.
- S-Aminomethyldihydrolipoylprotein + 5,6,7,8-Tetrahydrofolate → Dihydrolipolprotein + 5,10-Methylenetetrahydrofolate + Ammonium in the cytosol. glycine cleavage complex (EC 2.1.2.10), encoded by SAG0055_RS115020 or WP_000685111.1.
- L-serine + 5,6,7,8-Tetrahydrofolate ⇌ Glycine + H2O + 5,10-Methylenetetrahydrofolate in the cytosol. Glycine Hydroxymethyltransferase, Reversible (EC 2.1.2.1), encoded by 1105255.3.801.peg.
- L-threonine ⇌ Acetaldehyde + Glycine in the cytosol. Threonine Aldolase (EC 4.1.2.5), encoded by 1105255.3.1773.peg.
- H+ + 3-hydroxypyruvate + NADH ⇌ D-glycerate + NAD+ in the cytosol. glycerate dehydrogenase (EC 1.1.1.29), encoded by SAG0055_RS113360 or SAG0055_RS113360 or SAG0055_RS113360.
- H+ + 3-hydroxypyruvate + NADPH ⇌ D-glycerate + NADP+ in the cytosol. Glycerate dehydrogenase (NADP) (EC 1.1.1.79, 1.1.1.81), encoded by SAG0055_RS113360 or SAG0055_RS113360.
- L-homoserine + NAD+ ⇌ L-Aspartate 4-semialdehyde + H+ + NADH in the cytosol. homoserine dehydrogenase (NADH) (EC 1.1.1.3), encoded by 1105255.3.756.peg.
- L-homoserine + NADP+ ⇌ L-Aspartate 4-semialdehyde + H+ + NADPH in the cytosol. homoserine dehydrogenase (NADPH) (EC 1.1.1.3), encoded by 1105255.3.756.peg.
- ATP + L-homoserine → ADP + H+ + O-phosphonato-L-homoserine(2-) in the cytosol. homoserine kinase (EC 2.7.1.39), encoded by 1105255.3.757_6.peg.
- H2O + O-phosphonato-L-homoserine(2-) → phosphate + L-threonine in the cytosol. Threonine Synthase (EC 4.2.3.1), encoded by 1105255.3.1454.peg.
- L-threonine → 2-Oxobutanoate + Ammonium in the cytosol. L-Threonine Deaminase (EC 4.3.1.19), no gene assigned.
- 3-phosphonatooxypyruvate(3-) + L-glutamate → 2-Oxoglutarate + O-Phospho-L-serine in the cytosol. Phosphoserine Transaminase (EC 2.6.1.52), encoded by 1105255.3.52_2.peg.
- H2O + O-Phospho-L-serine → phosphate + L-serine in the cytosol. Phosphoserine Phosphatase (L-Serine) (EC 3.1.3.3), encoded by 1105255.3.1196_4.peg.

Genes: WP_000262516.1, SAG0055_RS118735, 1105255.3.820_2.peg, 1105255.3.2219.peg, SAG0055_RS115150, QOR44_RS07990, SAG0055_RS115145, SAG0055_RS115020, WP_000685111.1, 1105255.3.801.peg, SAG0055_RS113360, 1105255.3.756.peg, 1105255.3.757_6.peg, 1105255.3.52_2.peg, 1105255.3.1196_4.peg, 1105255.3.1773.peg, 1105255.3.1454.peg

Subsystem: Glycine, serine, alanine, and threonine metabolism